A KEGG organism pathway
Organism: Aquincola tertiaricarbonis (Prokaryotes > Bacteria > Betaproteobacteria > Aquincola) (part 2 of 2)
Derived from the reference map by orthology, which does not show that the pathway is active here.

## Reaction sequence 13 (genes listed for only part of it)
2. 2,5-Diamino-6-(5-phospho-D-ribosylamino)pyrimidin-4(3H)-one => 5-Amino-6-(5'-phosphoribosylamino)uracil. 2,5-Diamino-6-(5-phospho-D-ribosylamino)pyrimidin-4(3H)-one + H2O <=> 5-Amino-6-(5'-phosphoribosylamino)uracil + Ammonia (R03459, EC 3.5.4.26). Catalysed by diaminohydroxyphosphoribosylaminopyrimidine deaminase / 5-amino-6-(5-phosphoribosylamino)uracil reductase: ribD (MW290_08890).
3. 5-Amino-6-(5'-phosphoribosylamino)uracil => 5-Amino-6-(5'-phospho-D-ribitylamino)uracil. 5-Amino-6-(5'-phospho-D-ribitylamino)uracil + NADP+ <=> 5-Amino-6-(5'-phosphoribosylamino)uracil + NADPH + H+ (R03458, EC 1.1.1.193). Catalysed by diaminohydroxyphosphoribosylaminopyrimidine deaminase / 5-amino-6-(5-phosphoribosylamino)uracil reductase: ribD.
4. 5-Amino-6-(5'-phospho-D-ribitylamino)uracil => 5-Amino-6-(1-D-ribitylamino)uracil. Reaction R07280. No gene is listed for this step.
5. New starting compound: D-Ribulose 5-phosphate => L-3,4-Dihydroxybutan-2-one 4-phosphate. D-Ribulose 5-phosphate <=> L-3,4-Dihydroxybutan-2-one 4-phosphate + Formate (R07281, EC 4.1.99.12). Catalysed by 3,4-dihydroxy 2-butanone 4-phosphate synthase / GTP cyclohydrolase II: ribBA.
6. 5-Amino-6-(1-D-ribitylamino)uracil + L-3,4-Dihydroxybutan-2-one 4-phosphate => 6,7-Dimethyl-8-(D-ribityl)lumazine. 5-Amino-6-(1-D-ribitylamino)uracil + L-3,4-Dihydroxybutan-2-one 4-phosphate <=> 6,7-Dimethyl-8-(D-ribityl)lumazine + 2 H2O + Orthophosphate (R04457, EC 2.5.1.78). Catalysed by 6,7-dimethyl-8-ribityllumazine synthase: ribH (MW290_08875), MW290_25860.
7. 6,7-Dimethyl-8-(D-ribityl)lumazine => Riboflavin. 2 6,7-Dimethyl-8-(D-ribityl)lumazine <=> Riboflavin + 5-Amino-6-(1-D-ribitylamino)uracil (R00066, EC 2.5.1.9). Catalysed by riboflavin synthase: MW290_08885.
8. Riboflavin => FMN. ATP + Riboflavin <=> ADP + FMN (R00549, EC 2.7.1.26). Catalysed by riboflavin kinase / FMN adenylyltransferase: MW290_26075.
9. FMN => FAD. ATP + FMN <=> Diphosphate + FAD (R00161, EC 2.7.7.2). Catalysed by riboflavin kinase / FMN adenylyltransferase: MW290_26075.

## Reaction sequence 14 (genes listed for only part of it)
1. Chorismate <=> 4-Hydroxybenzoate. 4-Hydroxybenzoate + Pyruvate <=> Chorismate (R01302, EC 4.1.3.40). Catalysed by chorismate lyase: MW290_25425.
2. 4-Hydroxybenzoate + all-trans-Polyprenyl diphosphate => 4-Hydroxy-3-polyprenylbenzoate. all-trans-Polyprenyl diphosphate + 4-Hydroxybenzoate <=> 4-Hydroxy-3-polyprenylbenzoate + Diphosphate (R05000, EC 2.5.1.39). Catalysed by 4-hydroxybenzoate polyprenyltransferase: ubiA (MW290_31675).
3. 4-Hydroxy-3-polyprenylbenzoate => 2-Polyprenylphenol. 2-Polyprenylphenol + CO2 <=> 4-Hydroxy-3-polyprenylbenzoate (R04985, EC 4.1.1.98). Catalysed by 4-hydroxy-3-polyprenylbenzoate decarboxylase: MW290_08940; flavin prenyltransferase: MW290_03365, MW290_28220.
4. 2-Polyprenylphenol => 2-Polyprenyl-6-hydroxyphenol. Reaction R08768. No gene is listed for this step.
5. 2-Polyprenyl-6-hydroxyphenol => 2-Polyprenyl-6-methoxyphenol. 2-Polyprenyl-6-hydroxyphenol + S-Adenosyl-L-methionine <=> 2-Polyprenyl-6-methoxyphenol + S-Adenosyl-L-homocysteine (R08769, EC 2.1.1.222). Catalysed by 2-polyprenyl-6-hydroxyphenyl methylase / 3-demethylubiquinone-9 3-methyltransferase: ubiG (MW290_20975).
6. 2-Polyprenyl-6-methoxyphenol => 2-Methoxy-6-all-trans-polyprenyl-1,4-benzoquinol. 2-Polyprenyl-6-methoxyphenol + Oxygen <=> 2-Methoxy-6-all-trans-polyprenyl-1,4-benzoquinol + H2O (R12658, EC 1.14.13.-). Catalysed by 2-octaprenyl-6-methoxyphenol hydroxylase: MW290_15715.
7. 2-Methoxy-6-all-trans-polyprenyl-1,4-benzoquinol => 5-Methoxy-2-methyl-3-(all-trans-polyprenyl)benzene-1,4-diol. S-Adenosyl-L-methionine + 2-Methoxy-6-all-trans-polyprenyl-1,4-benzoquinol <=> S-Adenosyl-L-homocysteine + 5-Methoxy-2-methyl-3-(all-trans-polyprenyl)benzene-1,4-diol (R09737, EC 2.1.1.201). Catalysed by demethylmenaquinone methyltransferase / 2-methoxy-6-polyprenyl-1,4-benzoquinol methylase: ubiE (MW290_28585).
8. 5-Methoxy-2-methyl-3-(all-trans-polyprenyl)benzene-1,4-diol => 3-Demethylubiquinol. 5-Methoxy-2-methyl-3-(all-trans-polyprenyl)benzene-1,4-diol + Reduced acceptor + Oxygen <=> 3-Demethylubiquinol + Acceptor + H2O (R12067, EC 1.14.99.60). Catalysed by 3-demethoxyubiquinol 3-hydroxylase: coq7 (MW290_16735), MW290_23255.
9. 3-Demethylubiquinol => Ubiquinol. S-Adenosyl-L-methionine + 3-Demethylubiquinol <=> S-Adenosyl-L-homocysteine + Ubiquinol (R12657, EC 2.1.1.64). Catalysed by 2-polyprenyl-6-hydroxyphenyl methylase / 3-demethylubiquinone-9 3-methyltransferase: ubiG.

## Reaction sequence 15 (genes listed for only part of it)
1. Uroporphyrinogen III => Precorrin 2. Reaction R03194 (cobA, MW290_05145), as in step 1 of reaction sequence 11.
2. Precorrin 2 => Precorrin 3A. S-Adenosyl-L-methionine + Precorrin 2 <=> S-Adenosyl-L-homocysteine + Precorrin 3A + H+ (R03948, EC 2.1.1.130). Catalysed by precorrin-2/cobalt-factor-2 C20-methyltransferase: cobI.
3. Precorrin 3A => Precorrin 3B. Reaction R05217. No gene is listed for this step.
4. Precorrin 3B => Precorrin 4. S-Adenosyl-L-methionine + Precorrin 3B <=> S-Adenosyl-L-homocysteine + Precorrin 4 (R05180, EC 2.1.1.131). Catalysed by precorrin-3B C17-methyltransferase / cobalt-factor III methyltransferase: cobJ.
5. Precorrin 4 => Precorrin 5. S-Adenosyl-L-methionine + Precorrin 4 <=> S-Adenosyl-L-homocysteine + Precorrin 5 (R05181, EC 2.1.1.133). Catalysed by precorrin-4/cobalt-precorrin-4 C11-methyltransferase: cobM.
6. Precorrin 5 => Precorrin 6X. Reaction R05219. No gene is listed for this step.
7. Precorrin 6X => Precorrin 6Y. Reaction R05150. No gene is listed for this step.
8. Precorrin 6Y => Precorrin 8X. 2 S-Adenosyl-L-methionine + Precorrin 6Y <=> 2 S-Adenosyl-L-homocysteine + Precorrin 8X + CO2 (R05149, EC 2.1.1.132). Catalysed by precorrin-6B C5,15-methyltransferase / cobalt-precorrin-6B C5,C15-methyltransferase: cbiE.
9. Precorrin 8X <=> Hydrogenobyrinate (R05177, EC 5.4.99.61). Catalysed by precorrin-8X/cobalt-precorrin-8 methylmutase: MW290_12410.
10. Hydrogenobyrinate => Hydrogenobyrinate a,c diamide. Hydrogenobyrinate + 2 L-Glutamine + 2 ATP + 2 H2O <=> Hydrogenobyrinate a,c diamide + 2 Orthophosphate + 2 L-Glutamate + 2 ADP (R05224, EC 6.3.5.9). Catalysed by cobyrinic acid a,c-diamide synthase: MW290_12390.
11. Hydrogenobyrinate a,c diamide => Cob(II)yrinate a,c diamide. Reaction R05227. No gene is listed for this step.

## Reaction sequence 16
1. L-Glutamine => Carbamoyl phosphate. 2 ATP + L-Glutamine + HCO3- + H2O <=> 2 ADP + Orthophosphate + L-Glutamate + Carbamoyl phosphate (R00575, EC 6.3.5.5). Catalysed by carbamoyl-phosphate synthase large subunit: carB (MW290_25130); carbamoyl-phosphate synthase small subunit: carA (MW290_25140).
2. Carbamoyl phosphate => N-Carbamoyl-L-aspartate. Carbamoyl phosphate + L-Aspartate <=> Orthophosphate + N-Carbamoyl-L-aspartate (R01397, EC 2.1.3.2). Catalysed by aspartate carbamoyltransferase catalytic subunit: MW290_27645.
3. N-Carbamoyl-L-aspartate => (S)-Dihydroorotate. (S)-Dihydroorotate + H2O <=> N-Carbamoyl-L-aspartate (R01993, EC 3.5.2.3). Catalysed by dihydroorotase: pyrC (MW290_16145), MW290_27640.
4. (S)-Dihydroorotate => Orotate. (S)-Dihydroorotate + Quinone <=> Orotate + Hydroquinone (R01868, EC 1.3.5.2). Catalysed by dihydroorotate dehydrogenase: MW290_02000.
5. Orotate + 5-Phospho-alpha-D-ribose 1-diphosphate => Orotidine 5'-phosphate. Orotidine 5'-phosphate + Diphosphate <=> Orotate + 5-Phospho-alpha-D-ribose 1-diphosphate (R01870, EC 2.4.2.10). Catalysed by orotate phosphoribosyltransferase: pyrE (MW290_15365).
6. Orotidine 5'-phosphate => UMP. Orotidine 5'-phosphate <=> UMP + CO2 (R00965, EC 4.1.1.23). Catalysed by orotidine-5'-phosphate decarboxylase: pyrF (MW290_15465).

## Reaction sequence 17 (genes listed for only part of it)
1. Sulfur-carrier protein => Adenylyl-[sulfur-carrier protein]. Reaction R07459. No gene is listed for this step.
2. Adenylyl-[sulfur-carrier protein] => Thiocarboxy-[sulfur-carrier protein]. Reaction R07461. No gene is listed for this step.
3. New starting compound: Glycine => Iminoglycine. Glycine + Oxygen <=> Iminoglycine + Hydrogen peroxide (R07463, EC 1.4.3.19). Catalysed by glycine oxidase: MW290_19315.
4. 1-Deoxy-D-xylulose 5-phosphate + Iminoglycine + Thiocarboxy-[sulfur-carrier protein] => 2-[(2R,5Z)-2-Carboxy-4-methylthiazol-5(2H)-ylidene]ethyl phosphate. 1-Deoxy-D-xylulose 5-phosphate + Iminoglycine + Thiocarboxy-[sulfur-carrier protein] <=> 2-[(2R,5Z)-2-Carboxy-4-methylthiazol-5(2H)-ylidene]ethyl phosphate + Sulfur-carrier protein + 2 H2O (R10247, EC 2.8.1.10). Catalysed by thiazole synthase: MW290_19325.
5. 2-[(2R,5Z)-2-Carboxy-4-methylthiazol-5(2H)-ylidene]ethyl phosphate => 2-(2-Carboxy-4-methylthiazol-5-yl)ethyl phosphate. Reaction R09977. No gene is listed for this step.
6. New starting compound: Aminoimidazole ribotide => 4-Amino-2-methyl-5-(phosphooxymethyl)pyrimidine. Aminoimidazole ribotide + S-Adenosyl-L-methionine <=> 4-Amino-2-methyl-5-(phosphooxymethyl)pyrimidine + 5'-Deoxyadenosine + L-Methionine + Formate + CO (R03472, EC 4.1.99.17). Catalysed by phosphomethylpyrimidine synthase: thiC (MW290_15640).
7. 4-Amino-2-methyl-5-(phosphooxymethyl)pyrimidine => 4-Amino-5-hydroxymethyl-2-methylpyrimidine diphosphate. ATP + 4-Amino-2-methyl-5-(phosphooxymethyl)pyrimidine <=> ADP + 4-Amino-5-hydroxymethyl-2-methylpyrimidine diphosphate (R04509, EC 2.7.4.7). Catalysed by hydroxymethylpyrimidine/phosphomethylpyrimidine kinase: thiD (MW290_19310), MW290_27705.
8. 4-Amino-5-hydroxymethyl-2-methylpyrimidine diphosphate + 2-(2-Carboxy-4-methylthiazol-5-yl)ethyl phosphate => Thiamin monophosphate. 4-Amino-5-hydroxymethyl-2-methylpyrimidine diphosphate + 2-(2-Carboxy-4-methylthiazol-5-yl)ethyl phosphate <=> Thiamin monophosphate + Diphosphate + CO2 (R10712, EC 2.5.1.3). Catalysed by thiamine-phosphate pyrophosphorylase: thiE (MW290_19330).
9. Thiamin monophosphate => Thiamin diphosphate. ATP + Thiamin monophosphate <=> ADP + Thiamin diphosphate (R00617, EC 2.7.4.16). Catalysed by thiamine-monophosphate kinase: thiL (MW290_29825).

## Reaction sequence 18 (genes listed for only part of it)
1. D-Erythrose 4-phosphate <=> 4-Phospho-D-erythronate. Reaction R01825. No gene is listed for this step.
2. 4-Phospho-D-erythronate <=> 2-Oxo-3-hydroxy-4-phosphobutanoate. Reaction R04210. No gene is listed for this step.
3. 2-Oxo-3-hydroxy-4-phosphobutanoate <=> O-Phospho-4-hydroxy-L-threonine. O-Phospho-4-hydroxy-L-threonine + 2-Oxoglutarate <=> 2-Oxo-3-hydroxy-4-phosphobutanoate + L-Glutamate (R05085, EC 2.6.1.52). Catalysed by phosphoserine aminotransferase: serC (MW290_21115).
4. O-Phospho-4-hydroxy-L-threonine => 2-Amino-3-oxo-4-phosphonooxybutyrate. O-Phospho-4-hydroxy-L-threonine + NAD+ <=> 2-Amino-3-oxo-4-phosphonooxybutyrate + NADH + H+ (R05681, EC 1.1.1.262). Catalysed by 4-hydroxythreonine-4-phosphate dehydrogenase: MW290_26300, pdxA (MW290_28715).
5. 2-Amino-3-oxo-4-phosphonooxybutyrate => 3-Amino-2-oxopropyl phosphate. 2-Amino-3-oxo-4-phosphonooxybutyrate <=> 3-Amino-2-oxopropyl phosphate + CO2 (R07406, EC 1.1.1.262). Catalysed by 4-hydroxythreonine-4-phosphate dehydrogenase: MW290_26300, pdxA.
6. 3-Amino-2-oxopropyl phosphate => Pyridoxine phosphate. 3-Amino-2-oxopropyl phosphate + 1-Deoxy-D-xylulose 5-phosphate <=> Pyridoxine phosphate + Orthophosphate + 2 H2O (R05838, EC 2.6.99.2). Catalysed by pyridoxine 5-phosphate synthase: MW290_27145.
7. Pyridoxine phosphate => Pyridoxal phosphate. Pyridoxine phosphate + Oxygen <=> Hydrogen peroxide + Pyridoxal phosphate (R00278, EC 1.4.3.5). Catalysed by pyridoxamine 5'-phosphate oxidase: pdxH (MW290_08970), MW290_27460.

## Reaction sequence 19 (genes listed for only part of it)
1. L-Aspartate => Iminoaspartate. L-Aspartate + NAD+ <=> Iminoaspartate + NADH + H+ (R07410, EC 1.4.1.21). Catalysed by aspartate dehydrogenase: MW290_29080. Alternatively: L-Aspartate + NADP+ <=> Iminoaspartate + NADPH + H+ (R07407, EC 1.4.1.21). Catalysed by aspartate dehydrogenase: MW290_29080.
2. Iminoaspartate => Quinolinate. Reaction R04292. No gene is listed for this step.
3. Quinolinate => Nicotinate D-ribonucleotide. Reaction R03348. No gene is listed for this step.
4. Nicotinate D-ribonucleotide => Deamino-NAD+. ATP + Nicotinate D-ribonucleotide <=> Diphosphate + Deamino-NAD+ (R03005, EC 2.7.7.18). Catalysed by nicotinate-nucleotide adenylyltransferase: nadD (MW290_18230).
5. Deamino-NAD+ => NAD+. ATP + Deamino-NAD+ + L-Glutamine + H2O <=> AMP + Diphosphate + NAD+ + L-Glutamate (R00257, EC 6.3.5.1). Catalysed by NAD+ synthase (glutamine-hydrolysing): MW290_10545.

## Reaction sequence 20 (genes listed for only part of it)
1. L-Valine <=> 3-Methyl-2-oxobutanoic acid. L-Valine + 2-Oxoglutarate <=> 3-Methyl-2-oxobutanoic acid + L-Glutamate (R01214, EC 2.6.1.42). Catalysed by branched-chain amino acid aminotransferase: MW290_14795.
2. 3-Methyl-2-oxobutanoic acid => 2-Dehydropantoate. 5,10-Methylenetetrahydrofolate + 3-Methyl-2-oxobutanoic acid + H2O <=> Tetrahydrofolate + 2-Dehydropantoate (R01226, EC 2.1.2.11). Catalysed by 3-methyl-2-oxobutanoate hydroxymethyltransferase: panB (MW290_24475).
3. 2-Dehydropantoate => (R)-Pantoate. (R)-Pantoate + NADP+ <=> 2-Dehydropantoate + NADPH + H+ (R02472, EC 1.1.1.169). Catalysed by 2-dehydropantoate 2-reductase: MW290_07360, MW290_30885.
4. New starting compound: L-Aspartate => beta-Alanine. Reaction R00489. No gene is listed for this step.
5. (R)-Pantoate + beta-Alanine => Pantothenate. ATP + (R)-Pantoate + beta-Alanine <=> AMP + Diphosphate + Pantothenate (R02473, EC 6.3.2.1). Catalysed by pantoate--beta-alanine ligase: panC (MW290_24480).

## Reaction sequence 21 (genes listed for only part of it)
1. Tetrahydrofolate => 5,10-Methylenetetrahydrofolate. 5,10-Methylenetetrahydrofolate + Glycine + H2O <=> Tetrahydrofolate + L-Serine (R00945, EC 2.1.2.1). Catalysed by glycine hydroxymethyltransferase: MW290_02215, MW290_08930.
2. 5,10-Methylenetetrahydrofolate <=> 5,10-Methenyltetrahydrofolate. 5,10-Methylenetetrahydrofolate + NADP+ <=> 5,10-Methenyltetrahydrofolate + NADPH (R01220, EC 1.5.1.5). Catalysed by methylenetetrahydrofolate dehydrogenase (NADP+) / methenyltetrahydrofolate cyclohydrolase: folD (MW290_19500).
3. 5,10-Methenyltetrahydrofolate <=> 10-Formyltetrahydrofolate. 5,10-Methenyltetrahydrofolate + H2O <=> 10-Formyltetrahydrofolate + H+ (R01655, EC 3.5.4.9). Catalysed by methylenetetrahydrofolate dehydrogenase (NADP+) / methenyltetrahydrofolate cyclohydrolase: folD.
4. 10-Formyltetrahydrofolate => Tetrahydrofolate. Reaction R00943. No gene is listed for this step.

## Further reactions
- Demethylmenaquinol => Menaquinol. Demethylmenaquinol + S-Adenosyl-L-methionine <=> Menaquinol + S-Adenosyl-L-homocysteine (R09736, EC 2.1.1.163). Catalysed by demethylmenaquinone methyltransferase / 2-methoxy-6-polyprenyl-1,4-benzoquinol methylase: ubiE.
- Coproporphyrin III => Fe-coproporphyrin III. Fe-coproporphyrin III + 2 H+ <=> Coproporphyrin III + Fe2+ (R11329, EC 4.99.1.9). Catalysed by protoporphyrin/coproporphyrin ferrochelatase: hemH.
- L-Tryptophan => L-Formylkynurenine. L-Tryptophan + Oxygen <=> L-Formylkynurenine (R00678, EC 1.13.11.11). Catalysed by tryptophan 2,3-dioxygenase: kynA (MW290_09760).
- D-Glucose 1-phosphate => UDP-glucose. UTP + D-Glucose 1-phosphate <=> Diphosphate + UDP-glucose (R00289, EC 2.7.7.9). Catalysed by UTP--glucose-1-phosphate uridylyltransferase: galU (MW290_17600).
- UDP-glucose => UDP-glucuronate. UDP-glucose + H2O + 2 NAD+ <=> UDP-glucuronate + 2 NADH + 2 H+ (R00286, EC 1.1.1.22). Catalysed by UDPglucose 6-dehydrogenase: MW290_14725.
- L-Gulonate => L-Gulono-1,4-lactone. L-Gulono-1,4-lactone + H2O <=> L-Gulonate (R02933, EC 3.1.1.17). Catalysed by gluconolactonase: MW290_08395, MW290_23715.
- 3-Aminopropanal => beta-Alanine. 3-Aminopropanal + NAD+ + H2O <=> beta-Alanine + NADH + H+ (R00904, EC 1.2.1.3). Catalysed by aldehyde dehydrogenase (NAD+): MW290_21405, MW290_23280.
- 8-Amino-7-(carboxyamino)nonanoate => Dethiobiotin. 8-Amino-7-(carboxyamino)nonanoate + ATP <=> Dethiobiotin + ADP + Orthophosphate (R12934, EC 6.3.3.3). Catalysed by dethiobiotin synthetase: bioD.
- Chorismate => 4-Amino-4-deoxychorismate. Chorismate + L-Glutamine <=> 4-Amino-4-deoxychorismate + L-Glutamate (R01716, EC 2.6.1.85). Catalysed by para-aminobenzoate synthetase / 4-amino-4-deoxychorismate lyase: pabB (MW290_07030).
- 4-Amino-4-deoxychorismate => 4-Aminobenzoate. 4-Amino-4-deoxychorismate <=> 4-Aminobenzoate + Pyruvate (R05553, EC 4.1.3.38). Catalysed by para-aminobenzoate synthetase / 4-amino-4-deoxychorismate lyase: pabB.
- Phylloquinone => Phylloquinol. Phylloquinone + NADH + H+ <=> Phylloquinol + NAD+ (R03816, EC 1.6.5.2). Catalysed by NAD(P)H dehydrogenase (quinone): MW290_03045, MW290_23950.
- Heme => Heme O. Heme + H2O + trans,trans-Farnesyl diphosphate <=> Heme O + Diphosphate (R07411, EC 2.5.1.141). Catalysed by heme o synthase: cyoE (MW290_27535).
- Heme O => Heme A. Heme O + H2O + 2 Acceptor <=> Heme A + 2 Reduced acceptor (R07412, EC 1.17.99.9). Catalysed by heme a synthase: MW290_27540.
- GTP => 7,8-Dihydroneopterin 3'-triphosphate. GTP + H2O <=> 7,8-Dihydroneopterin 3'-triphosphate + Formate (R00424, EC 3.5.4.16). Catalysed by GTP cyclohydrolase IA: MW290_15880.
- 7,8-Dihydroneopterin 3'-triphosphate => 6-Pyruvoyltetrahydropterin. 7,8-Dihydroneopterin 3'-triphosphate <=> 6-Pyruvoyltetrahydropterin + Triphosphate (R04286, EC 4.2.3.12). Catalysed by 6-pyruvoyltetrahydropterin/6-carboxytetrahydropterin synthase: MW290_14290.
- 4-Methyl-5-(2-phosphooxyethyl)thiazole + 4-Amino-5-hydroxymethyl-2-methylpyrimidine diphosphate => Thiamin monophosphate. 4-Amino-5-hydroxymethyl-2-methylpyrimidine diphosphate + 4-Methyl-5-(2-phosphooxyethyl)thiazole <=> Diphosphate + Thiamin monophosphate (R03223, EC 2.5.1.3). Catalysed by thiamine-phosphate pyrophosphorylase: thiE.
- Menaquinone => Menaquinol. Menaquinone + H+ + NADH <=> Menaquinol + NAD+ (R02964, EC 1.6.5.2). Catalysed by NAD(P)H dehydrogenase (quinone): MW290_03045, MW290_23950.
- NAD+ => NADP+. ATP + NAD+ <=> ADP + NADP+ (R00104, EC 2.7.1.23). Catalysed by NAD+ kinase: MW290_16475.
- Dihydrofolate <=> Folate. Dihydrofolate + NAD+ <=> Folate + NADH + H+ (R02235, EC 1.5.1.3). Catalysed by dihydrofolate reductase: MW290_21980.
- Folate => Tetrahydrofolate. Tetrahydrofolate + 2 NAD+ <=> Folate + 2 NADH + 2 H+ (R00937, EC 1.5.1.3). Catalysed by dihydrofolate reductase: MW290_21980.
- Tetrahydrofolate <=> THF-L-glutamate. ATP + Tetrahydrofolate + L-Glutamate <=> ADP + Orthophosphate + THF-L-glutamate (R00942, EC 6.3.2.17). Catalysed by dihydrofolate synthase / folylpolyglutamate synthase: folC.
- Folate => Tetrahydrofolate. Tetrahydrofolate + 2 NADP+ <=> Folate + 2 NADPH + 2 H+ (R00940, EC 1.5.1.3). Catalysed by dihydrofolate reductase: MW290_21980.
- Dihydrofolate <=> Folate. Dihydrofolate + NADP+ <=> Folate + NADPH + H+ (R02236, EC 1.5.1.3). Catalysed by dihydrofolate reductase: MW290_21980.
- UDP-glucuronate <=> UDP-D-galacturonate (R01385, EC 5.1.3.6). Catalysed by UDP-glucuronate 4-epimerase: MW290_14720.
- 4-Amino-5-hydroxymethyl-2-methylpyrimidine => 4-Amino-2-methyl-5-(phosphooxymethyl)pyrimidine. ATP + 4-Amino-5-hydroxymethyl-2-methylpyrimidine <=> ADP + 4-Amino-2-methyl-5-(phosphooxymethyl)pyrimidine (R03471, EC 2.7.1.49). Catalysed by hydroxymethylpyrimidine/phosphomethylpyrimidine kinase: thiD, MW290_27705.
- Enzyme N6-(dihydrolipoyl)lysine <=> Enzyme N6-(lipoyl)lysine. Enzyme N6-(dihydrolipoyl)lysine + NAD+ <=> Enzyme N6-(lipoyl)lysine + NADH + H+ (R07618, EC 1.8.1.4). Catalysed by dihydrolipoyl dehydrogenase: lpdA (MW290_04410), lpdA (MW290_19525), lpdA (MW290_24355).
- L-Methionine => S-Adenosyl-L-methionine. Orthophosphate + Diphosphate + S-Adenosyl-L-methionine <=> ATP + L-Methionine + H2O (R00177, EC 2.5.1.6). Catalysed by S-adenosylmethionine synthetase: metK (MW290_30115).
- Nicotinamide => Nicotinate. Nicotinamide + H2O <=> Nicotinate + Ammonia (R01268, EC 3.5.1.19). Catalysed by nicotinamidase/pyrazinamidase: pncA (MW290_16250).
- Nicotinate => Nicotinate D-ribonucleotide. Nicotinate D-ribonucleotide + Diphosphate + ADP + Orthophosphate <=> Nicotinate + 5-Phospho-alpha-D-ribose 1-diphosphate + ATP + H2O + H+ (R01724, EC 6.3.4.21). Catalysed by nicotinate phosphoribosyltransferase: pncB (MW290_16220).
- Cob(I)alamin => Cobamide coenzyme. ATP + Cob(I)alamin <=> Triphosphate + Cobamide coenzyme (R01492, EC 2.5.1.17). Catalysed by cob(I)alamin adenosyltransferase: MW290_31890; cob(I)alamin adenosyltransferase: cobO.
- 3-(4-Hydroxyphenyl)pyruvate => Homogentisate. 3-(4-Hydroxyphenyl)pyruvate + Oxygen <=> Homogentisate + CO2 (R02521, EC 1.13.11.27). Catalysed by 4-hydroxyphenylpyruvate dioxygenase: MW290_11210, hppD (MW290_16020).
- L-Cysteine => [Enzyme]-S-sulfanylcysteine. [Enzyme]-cysteine + L-Cysteine <=> [Enzyme]-S-sulfanylcysteine + L-Alanine (R07460, EC 2.8.1.7). Catalysed by cysteine desulfurase: MW290_14050, MW290_22790.
- 7,8-Dihydrobiopterin => Tetrahydrobiopterin. Tetrahydrobiopterin + NADP+ <=> 7,8-Dihydrobiopterin + NADPH + H+ (R11765, EC 1.5.1.3). Catalysed by dihydrofolate reductase: MW290_21980.
- THF-polyglutamate <=> THF-polyglutamate. ATP + THF-polyglutamate(n) + L-Glutamate <=> ADP + Orthophosphate + THF-polyglutamate(n+1) (R04241, EC 6.3.2.17). Catalysed by dihydrofolate synthase / folylpolyglutamate synthase: folC.

This pathway is Biosynthesis of cofactors - Aquincola tertiaricarbonis.
KEGG pathway ater01240

## Modules complete in this genome
- Tetrahydrofolate biosynthesis, GTP => THF (M00126)
- Adenine ribonucleotide biosynthesis, IMP => ADP,ATP (M00049)
- Pyrimidine ribonucleotide biosynthesis, UMP => UDP/UTP,CDP/CTP (M00052)
- Glutathione biosynthesis, glutamate => glutathione (M00118)
- Coenzyme A biosynthesis, pantothenate => CoA (M00120)
- Heme biosynthesis, plants and bacteria, glutamate => heme (M00121)
- Cobalamin biosynthesis, cobyrinate a,c-diamide => cobalamin (M00122)
- Biotin biosynthesis, pimeloyl-ACP/CoA => biotin (M00123)
- Lipoic acid biosynthesis, plants and bacteria, octanoyl-ACP => dihydrolipoyl-E2/H (M00881)
- Molybdenum cofactor biosynthesis, GTP => molybdenum cofactor (M00880)
